model_Lplantarum_diamond_sampler (BioSystemsUM/merlinv4_paper): Glycine, serine and threonine metabolism
Organism: Lactiplantibacillus plantarum WCFS1
18 reactions and 20 genes.

1. L-Homoserine + NADP+ <=> L-Aspartate 4-semialdehyde + NADPH + H+, EC 1.1.1.3
   NADP+ + L-Homoserine <=> H+ + L-Aspartate 4-semialdehyde + NADPH  (inside)
   Genes: lp_2535 or lp_0571
   KEGG R01775

2. L-Homoserine + NAD+ <=> L-Aspartate 4-semialdehyde + NADH + H+, EC 1.1.1.3
   NAD+ + L-Homoserine <=> H+ + L-Aspartate 4-semialdehyde + NADH  (inside)
   Genes: lp_2535 or lp_0571
   KEGG R01773

3. L-Aspartate 4-semialdehyde + Orthophosphate + NADP+ <=> 4-Phospho-L-aspartate + NADPH + H+, EC 1.2.1.11
   NADP+ + L-Aspartate 4-semialdehyde + Orthophosphate <=> H+ + 4-Phospho-L-aspartate + NADPH  (inside)
   Genes: lp_2570 or lp_1346
   KEGG R02291

4. ATP + L-Aspartate <=> ADP + 4-Phospho-L-aspartate, EC 2.7.2.4
   L-Aspartate + ATP <=> ADP + 4-Phospho-L-aspartate  (inside)
   Genes: lp_0979
   KEGG R00480

5. D-Glycerate + ATP <=> 2-Phospho-D-glycerate + ADP, EC 2.7.1.165
   D-Glycerate + ATP <=> 2-Phospho-D-glycerate + ADP  (inside)
   Genes: lp_3266
   KEGG R08572

6. 2-Phospho-D-glycerate <=> 3-Phospho-D-glycerate, EC 5.4.2.12, 5.4.2.11
   2-Phospho-D-glycerate <=> 3-Phospho-D-glycerate  (inside)
   Genes: lp_3170 or lp_0597
   KEGG R01518

7. 3-Phospho-D-glycerate + NAD+ <=> 3-Phosphonooxypyruvate + NADH + H+, EC 1.1.1.95
   NAD+ + 3-Phospho-D-glycerate <=> 3-Phosphonooxypyruvate + H+ + NADH  (inside)
   Genes: lp_0203
   KEGG R01513

8. O-Phospho-L-serine + 2-Oxoglutarate <=> 3-Phosphonooxypyruvate + L-Glutamate, EC 2.6.1.52
   O-Phospho-L-serine + 2-Oxoglutarate <=> 3-Phosphonooxypyruvate + L-Glutamate  (inside)
   Genes: lp_0204
   KEGG R04173

9. Choline + NAD+ <=> Betaine aldehyde + NADH + H+, EC 1.1.1.1
   Choline + NAD+ <=> H+ + Betaine aldehyde + NADH  (inside)
   Genes: lp_2873
   KEGG R08557

10. Choline + NADP+ <=> Betaine aldehyde + NADPH + H+, EC 1.1.1.1
   Choline + NADP+ <=> H+ + Betaine aldehyde + NADPH  (inside)
   Genes: lp_2873
   KEGG R08558

11. Aminoacetone + CO2 <=> L-2-Amino-3-oxobutanoic acid, EC 1.1.1.381
   Aminoacetone + CO2 <=> L-2-Amino-3-oxobutanoic acid  (inside)
   KEGG R03758

12. ATP + L-Homoserine <=> ADP + O-Phospho-L-homoserine, EC 2.7.1.39
   ATP + L-Homoserine <=> ADP + O-Phospho-L-homoserine  (inside)
   Genes: lp_0572
   KEGG R01771

13. Dihydrolipoylprotein + NAD+ <=> Lipoylprotein + NADH + H+, EC 1.8.1.4
   Dihydrolipoylprotein + NAD+ <=> H+ + NADH + Lipoylprotein  (inside)
   Genes: lp_2151
   KEGG R03815

14. 5,10-Methylenetetrahydrofolate + Glycine + H2O <=> Tetrahydrofolate + L-Serine, EC 2.1.2.1
   Glycine + H2O + 5,10-Methylenetetrahydrofolate <=> L-Serine + Tetrahydrofolate  (inside)
   Genes: lp_2375
   KEGG R00945

15. L-Serine <=> D-Serine, EC 5.1.1.18, 5.1.1.10
   L-Serine <=> D-Serine  (inside)
   Genes: lp_1721
   KEGG R00589

16. D-Serine <=> Pyruvate + Ammonia, EC 4.3.1.18
   D-Serine <=> Ammonia + Pyruvate  (inside)
   Genes: lp_2776
   KEGG R00221

17. L-Serine <=> Pyruvate + Ammonia, EC 4.3.1.19, 4.3.1.17
   L-Serine <=> Ammonia + Pyruvate  (inside)
   Genes: lp_0505 or lp_0506
   KEGG R00220

18. L-Serine + Indoleglycerol phosphate <=> L-Tryptophan + D-Glyceraldehyde 3-phosphate + H2O, EC 4.2.1.20
   Indoleglycerol phosphate + L-Serine <=> H2O + L-Tryptophan + D-Glyceraldehyde 3-phosphate  (inside)
   Genes: lp_1657 or (lp_1658 and lp_1657)
   KEGG R02722